Purine Degradation (SMP0454733)

Organism: Bacteroides sp. D1
Category: Metabolite Pathway / Metabolic
Propagated by homology from SMP0001901

Summary:
Pseudouridine is phosphorylated by interacting with atp and a psuK resulting in the release of an ADP, a hydrogen ion and a pseudouridine 5'-phosphate. The latter compound then reacts with water through a pseudouridine 5'-phosphate glycosidase resulting in the release of a uracil and D-ribofuranose 5-phosphate